One subsystem of MAG001 (azddzasw/eletromics_project_data), a genome-scale metabolic model of an organism or community that the file does not name: 3 reactions and 3 genes.
The model file names no subsystems; reactions are grouped by the subsystem or pathway that their identifiers have in BiGG, VMH, KEGG or MetaCyc, so a group may be only a fragment of its pathway.

reaction | equation | compartment | EC | gene rule | PMID
UDP-N-acetylmuramate:L-alanine ligase (ADP-forming) | ATP + L-Alanine + UDP-MurNAc => ADP + Phosphate + H+ + UDP-N-acetylmuramoyl-L-alanine | cytosol | 6.3.2.8 | MAG001_1_486 | -
UDP-N-acetylmuramoyl-L-alanine:D-glutamate ligase(ADP-forming) | ATP + D-Glutamate + UDP-N-acetylmuramoyl-L-alanine => ADP + Phosphate + H+ + UDP-N-acetylmuramoyl-L-alanyl-D-glutamate | cytosol | 6.3.2.9 | MAG001_1_489 | -
glutamate racemase | L-Glutamate <=> D-Glutamate | cytosol | 5.1.1.3 | MAG001_6_38 | -

Subsystem: D-Glutamine and D-glutamate metabolism